A KEGG organism pathway
Organism: Chloroflexus aurantiacus Y-400-fl (Prokaryotes > Bacteria > Chloroflexota > Chloroflexus)
The steps and any description are KEGG's general ones. This genome's genes are matched to them by orthology.

## Interactions and regulation (reference wiring, genes placed by orthology)
  Key: -> activation, -| inhibition, => induced expression, =| repressed expression, --- binding, -+- dissociation, ..> indirect effect, -/- lost interaction, ... state change.
  Orthophosphate is linked to the complex of Chy400_0279 [pstB] + Chy400_0282 [pstS] (relation type not given)
  Orthophosphoric monoester is linked to Chy400_3234 [phnC] (relation type not given)
  Lipopolysaccharide is linked to the complex of Chy400_1883 [wzt]/Chy400_2272 [wzt] + Chy400_1882 [wzm]/Chy400_2271 [wzm] (relation type not given)
  Spermidine/Putrescine is linked to the complex of Chy400_1822 [potA] + Chy400_1823 [potB] + Chy400_1825 [potD] (relation type not given)
  Fe3+ is linked to Chy400_0347 [afuC] (relation type not given)
  Molybdate is linked to the complex of Chy400_2688 [modC] + Chy400_2686 [modA] (relation type not given)
  L-Amino acid is linked to the complex of Chy400_3497 [aapP] + Chy400_3496 [aapM] + Chy400_3494 [aapJ] (relation type not given)
  Heme is linked to Chy400_1029 [ccmA] (relation type not given)
  Galactose oligosaccharide/Cyclomaltodextrin/Maltodextrin is linked to Chy400_3406 [ganQ] (relation type not given)
  L-Valine/L-Leucine/L-Isoleucine is linked to Chy400_1184 [livK] (relation type not given)
  Melibiose/Raffinose/Isomaltotriose is linked to Chy400_0389 [msmG] (relation type not given)
  Chitobiose is linked to Chy400_1211 [chiE] (relation type not given)
  Adenosine/Inosine/Uridine is linked to Chy400_4250 [nupC] (relation type not given)
  Zinc cation/Manganese/Fe2+ is linked to the complex of Chy400_0209 [troB] + Chy400_0208 [troC] (relation type not given)
  Cobalt ion is linked to Chy400_2785 [cbiN] (relation type not given)
  D-Rhamnose is linked to Chy400_2466 [rhaT] (relation type not given)

## Genes
  Chy400_1184: ABC-type branched-chain amino acid transport systems periplasmic component-like protein [K01999]
  Chy400_2785: Cobalt transport protein CbiN [K02009]
  Chy400_0347: ABC transporter related [K02010; EC 7.2.2.7]
  Chy400_2688: ABC transporter related [K02017; EC 7.3.2.5]
  Chy400_2686: molybdenum ABC transporter, periplasmic molybdate-binding protein [K02020]
  Chy400_0279: phosphate ABC transporter, ATPase subunit [K02036; EC 7.3.2.1]
  Chy400_0282: phosphate binding protein [K02040]
  Chy400_3234: phosphonate ABC transporter, ATPase subunit [K02041; EC 7.3.2.2]
  Chy400_1029: heme exporter protein CcmA [K02193; EC 7.6.2.5]
  Chy400_1882: ABC-2 type transporter [K09690]
  Chy400_2271: ABC-2 type transporter [K09690]
  Chy400_1883: ABC transporter related [K09691; EC 7.5.2.14]
  Chy400_2272: ABC transporter related [K09691; EC 7.5.2.14]
  Chy400_3494: extracellular solute-binding protein family 3 [K09969]
  Chy400_3496: polar amino acid ABC transporter, inner membrane subunit [K09971]
  Chy400_3497: ABC transporter related [K09972; EC 7.4.2.1]
  Chy400_0389: binding-protein-dependent transport systems inner membrane component [K10119]
  Chy400_2466: ABC transporter related [K10562; EC 7.5.2.-]
  Chy400_1825: extracellular solute-binding protein family 1 [K11069]
  Chy400_1823: binding-protein-dependent transport systems inner membrane component [K11071]
  Chy400_1822: spermidine/putrescine ABC transporter ATPase subunit [K11072; EC 7.6.2.11]
  Chy400_3115: ABC transporter related [K11085; EC 7.5.2.6]
  Chy400_0208: ABC-3 protein [K11708]
  Chy400_0209: ABC transporter related [K11710; EC 7.2.2.5]
  Chy400_3406: binding-protein-dependent transport systems inner membrane component [K15772]
  Chy400_1211: extracellular solute-binding protein family 1 [K17244]
  Chy400_1852: ABC transporter related [K18887]
  Chy400_2256: ABC transporter related [K18889]
  Chy400_4250: inner-membrane translocator [K23536]

The pathway described above: ABC transporters - Chloroflexus aurantiacus Y-400-fl
KEGG pathway chl02010
Class: Environmental Information Processing > Membrane transport
